Reactions with no subsystem in an organism or community that the file does not name (part 2 of 3)
Subsystem of Model Exported from COBRA Toolbox (emilpaulitz/PCM), a genome-scale metabolic model of an organism or community that the file does not name. It holds 651 reactions and 451 genes.

reaction | equation | compartment | EC | gene rule | PMID
(E)-octaprenyl-diphosphate:isopentenyl-diphosphate octaprenyltranstransferase | [PR0101] Isopentenyl_diphosphate + all-trans-Octaprenyl diphosphate -> Diphosphate, Pyrophosphate + all-trans-Nonaprenyl diphosphate | chloroplast | - | ATCol_0_3G37920 | -
di-trans,poly-cis-decaprenyl-diphosphate:isopentenyl-diphosphate undecaprenylcistransferase | [PR0101] Isopentenyl_diphosphate + di-trans,poly-cis-Decaprenyl diphosphate -> Diphosphate, Pyrophosphate + di-trans,poly-cis-Undecaprenyl diphosphate | chloroplast | - | ATCol_0_2G24630 | -
di-trans,poly-cis-decaprenyl-diphosphate:isopentenyl-diphosphate undecaprenylcistransferase | [PR0101] Isopentenyl_diphosphate + di-trans,poly-cis-Decaprenyl diphosphate -> Diphosphate, Pyrophosphate + di-trans,poly-cis-Undecaprenyl diphosphate | chloroplast | - | ATCol_0_3G23060 | -
di-trans,poly-cis-decaprenyl-diphosphate:isopentenyl-diphosphate undecaprenylcistransferase | [PR0101] Isopentenyl_diphosphate + di-trans,poly-cis-Decaprenyl diphosphate -> Diphosphate, Pyrophosphate + di-trans,poly-cis-Undecaprenyl diphosphate | chloroplast | - | ATCol_0_3G23080 | -
di-trans,poly-cis-decaprenyl-diphosphate:isopentenyl-diphosphate undecaprenylcistransferase | [PR0101] Isopentenyl_diphosphate + di-trans,poly-cis-Decaprenyl diphosphate -> Diphosphate, Pyrophosphate + di-trans,poly-cis-Undecaprenyl diphosphate | chloroplast | - | ATCol_0_3G37200 | -
di-trans,poly-cis-decaprenyl-diphosphate:isopentenyl-diphosphate undecaprenylcistransferase | [PR0101] Isopentenyl_diphosphate + di-trans,poly-cis-Decaprenyl diphosphate -> Diphosphate, Pyrophosphate + di-trans,poly-cis-Undecaprenyl diphosphate | chloroplast | - | ATCol_0_3G37920 | -
trans,trans,cis-geranylgeranyl-diphosphate:isopentenyl-diphosphate geranylgeranylcistransferase; | [PR0101] Isopentenyl_diphosphate + trans,trans,cis-Geranylgeranyl diphosphate -> Diphosphate, Pyrophosphate + di-trans,poly-cis-Pentaprenyl diphosphate | chloroplast | - | ATCol_0_2G24630 | -
ditrans,dicis-pentaprenyl-diphosphate:isopentenyl-diphosphate pentaprenylcistransferase | [PR0101] Isopentenyl_diphosphate + di-trans,poly-cis-Pentaprenyl diphosphate -> Diphosphate, Pyrophosphate + di-trans,poly-cis-Hexaprenyl diphosphate | chloroplast | - | ATCol_0_2G24630 | -
ditrans,tricis-hexaprenyl-diphosphate:isopentenyl-diphosphate hexaprenylcistransferase | [PR0101] Isopentenyl_diphosphate + di-trans,poly-cis-Hexaprenyl diphosphate -> Diphosphate, Pyrophosphate + di-trans,poly-cis-Heptaprenyl diphosphate | chloroplast | - | ATCol_0_2G24630 | -
ditrans,tetracis-heptaprenyl-diphosphate:isopentenyl-diphosphate heptaprenylcistransferase | [PR0101] Isopentenyl_diphosphate + di-trans,poly-cis-Heptaprenyl diphosphate -> Diphosphate, Pyrophosphate + di-trans,poly-cis-Octaprenyl diphosphate | chloroplast | - | ATCol_0_2G24630 | -
ditrans,pentacis-octaprenyl-diphosphate:isopentenyl-diphosphate octaprenylcistransferase | [PR0101] Isopentenyl_diphosphate + di-trans,poly-cis-Octaprenyl diphosphate -> Diphosphate, Pyrophosphate + di-trans,poly-cis-Nonaprenyl diphosphate | chloroplast | - | ATCol_0_2G24630 | -
ditrans,hexacis-nonaprenyl-diphosphate:isopentenyl-diphosphate nonaprenylcistransferase | [PR0101] Isopentenyl_diphosphate + di-trans,poly-cis-Nonaprenyl diphosphate -> Diphosphate, Pyrophosphate + di-trans,poly-cis-Decaprenyl diphosphate | chloroplast | - | ATCol_0_2G24630 | -
ditrans,hexacis-nonaprenyl-diphosphate:isopentenyl-diphosphate nonaprenylcistransferase | [PR0101] Isopentenyl_diphosphate + di-trans,poly-cis-Nonaprenyl diphosphate -> Diphosphate, Pyrophosphate + di-trans,poly-cis-Decaprenyl diphosphate | chloroplast | - | ATCol_0_3G23060 | -
ditrans,hexacis-nonaprenyl-diphosphate:isopentenyl-diphosphate nonaprenylcistransferase | [PR0101] Isopentenyl_diphosphate + di-trans,poly-cis-Nonaprenyl diphosphate -> Diphosphate, Pyrophosphate + di-trans,poly-cis-Decaprenyl diphosphate | chloroplast | - | ATCol_0_3G23080 | -
ditrans,hexacis-nonaprenyl-diphosphate:isopentenyl-diphosphate nonaprenylcistransferase | [PR0101] Isopentenyl_diphosphate + di-trans,poly-cis-Nonaprenyl diphosphate -> Diphosphate, Pyrophosphate + di-trans,poly-cis-Decaprenyl diphosphate | chloroplast | - | ATCol_0_3G37200 | -
ditrans,hexacis-nonaprenyl-diphosphate:isopentenyl-diphosphate nonaprenylcistransferase | [PR0101] Isopentenyl_diphosphate + di-trans,poly-cis-Nonaprenyl diphosphate -> Diphosphate, Pyrophosphate + di-trans,poly-cis-Decaprenyl diphosphate | chloroplast | - | ATCol_0_3G37920 | -
ditrans,pentacis-octaprenyl-diphosphate:isopentenyl-diphosphate octaprenylcistransferase | [PR0101] Isopentenyl_diphosphate + di-trans,poly-cis-Octaprenyl diphosphate -> Diphosphate, Pyrophosphate + di-trans,poly-cis-Nonaprenyl diphosphate | chloroplast | - | ATCol_0_3G23060 | -
ditrans,pentacis-octaprenyl-diphosphate:isopentenyl-diphosphate octaprenylcistransferase | [PR0101] Isopentenyl_diphosphate + di-trans,poly-cis-Octaprenyl diphosphate -> Diphosphate, Pyrophosphate + di-trans,poly-cis-Nonaprenyl diphosphate | chloroplast | - | ATCol_0_3G23080 | -
ditrans,pentacis-octaprenyl-diphosphate:isopentenyl-diphosphate octaprenylcistransferase | [PR0101] Isopentenyl_diphosphate + di-trans,poly-cis-Octaprenyl diphosphate -> Diphosphate, Pyrophosphate + di-trans,poly-cis-Nonaprenyl diphosphate | chloroplast | - | ATCol_0_3G37200 | -
ditrans,pentacis-octaprenyl-diphosphate:isopentenyl-diphosphate octaprenylcistransferase | [PR0101] Isopentenyl_diphosphate + di-trans,poly-cis-Octaprenyl diphosphate -> Diphosphate, Pyrophosphate + di-trans,poly-cis-Nonaprenyl diphosphate | chloroplast | - | ATCol_0_3G37920 | -
ditrans,tetracis-heptaprenyl-diphosphate:isopentenyl-diphosphate heptaprenylcistransferase | [PR0101] Isopentenyl_diphosphate + di-trans,poly-cis-Heptaprenyl diphosphate -> Diphosphate, Pyrophosphate + di-trans,poly-cis-Octaprenyl diphosphate | chloroplast | - | ATCol_0_3G23060 | -
ditrans,tetracis-heptaprenyl-diphosphate:isopentenyl-diphosphate heptaprenylcistransferase | [PR0101] Isopentenyl_diphosphate + di-trans,poly-cis-Heptaprenyl diphosphate -> Diphosphate, Pyrophosphate + di-trans,poly-cis-Octaprenyl diphosphate | chloroplast | - | ATCol_0_3G23080 | -
ditrans,tetracis-heptaprenyl-diphosphate:isopentenyl-diphosphate heptaprenylcistransferase | [PR0101] Isopentenyl_diphosphate + di-trans,poly-cis-Heptaprenyl diphosphate -> Diphosphate, Pyrophosphate + di-trans,poly-cis-Octaprenyl diphosphate | chloroplast | - | ATCol_0_3G37200 | -
ditrans,tetracis-heptaprenyl-diphosphate:isopentenyl-diphosphate heptaprenylcistransferase | [PR0101] Isopentenyl_diphosphate + di-trans,poly-cis-Heptaprenyl diphosphate -> Diphosphate, Pyrophosphate + di-trans,poly-cis-Octaprenyl diphosphate | chloroplast | - | ATCol_0_3G37920 | -
ditrans,tricis-hexaprenyl-diphosphate:isopentenyl-diphosphate hexaprenylcistransferase | [PR0101] Isopentenyl_diphosphate + di-trans,poly-cis-Hexaprenyl diphosphate -> Diphosphate, Pyrophosphate + di-trans,poly-cis-Heptaprenyl diphosphate | chloroplast | - | ATCol_0_3G23060 | -
ditrans,tricis-hexaprenyl-diphosphate:isopentenyl-diphosphate hexaprenylcistransferase | [PR0101] Isopentenyl_diphosphate + di-trans,poly-cis-Hexaprenyl diphosphate -> Diphosphate, Pyrophosphate + di-trans,poly-cis-Heptaprenyl diphosphate | chloroplast | - | ATCol_0_3G23080 | -
ditrans,tricis-hexaprenyl-diphosphate:isopentenyl-diphosphate hexaprenylcistransferase | [PR0101] Isopentenyl_diphosphate + di-trans,poly-cis-Hexaprenyl diphosphate -> Diphosphate, Pyrophosphate + di-trans,poly-cis-Heptaprenyl diphosphate | chloroplast | - | ATCol_0_3G37200 | -
ditrans,tricis-hexaprenyl-diphosphate:isopentenyl-diphosphate hexaprenylcistransferase | [PR0101] Isopentenyl_diphosphate + di-trans,poly-cis-Hexaprenyl diphosphate -> Diphosphate, Pyrophosphate + di-trans,poly-cis-Heptaprenyl diphosphate | chloroplast | - | ATCol_0_3G37920 | -
ditrans,dicis-pentaprenyl-diphosphate:isopentenyl-diphosphate pentaprenylcistransferase | [PR0101] Isopentenyl_diphosphate + di-trans,poly-cis-Pentaprenyl diphosphate -> Diphosphate, Pyrophosphate + di-trans,poly-cis-Hexaprenyl diphosphate | chloroplast | - | ATCol_0_3G23060 | -
ditrans,dicis-pentaprenyl-diphosphate:isopentenyl-diphosphate pentaprenylcistransferase | [PR0101] Isopentenyl_diphosphate + di-trans,poly-cis-Pentaprenyl diphosphate -> Diphosphate, Pyrophosphate + di-trans,poly-cis-Hexaprenyl diphosphate | chloroplast | - | ATCol_0_3G23080 | -
ditrans,dicis-pentaprenyl-diphosphate:isopentenyl-diphosphate pentaprenylcistransferase | [PR0101] Isopentenyl_diphosphate + di-trans,poly-cis-Pentaprenyl diphosphate -> Diphosphate, Pyrophosphate + di-trans,poly-cis-Hexaprenyl diphosphate | chloroplast | - | ATCol_0_3G37200 | -
ditrans,dicis-pentaprenyl-diphosphate:isopentenyl-diphosphate pentaprenylcistransferase | [PR0101] Isopentenyl_diphosphate + di-trans,poly-cis-Pentaprenyl diphosphate -> Diphosphate, Pyrophosphate + di-trans,poly-cis-Hexaprenyl diphosphate | chloroplast | - | ATCol_0_3G37920 | -
trans,trans,cis-geranylgeranyl-diphosphate:isopentenyl-diphosphate geranylgeranylcistransferase; | [PR0101] Isopentenyl_diphosphate + trans,trans,cis-Geranylgeranyl diphosphate -> Diphosphate, Pyrophosphate + di-trans,poly-cis-Pentaprenyl diphosphate | chloroplast | - | ATCol_0_3G23060 | -
trans,trans,cis-geranylgeranyl-diphosphate:isopentenyl-diphosphate geranylgeranylcistransferase; | [PR0101] Isopentenyl_diphosphate + trans,trans,cis-Geranylgeranyl diphosphate -> Diphosphate, Pyrophosphate + di-trans,poly-cis-Pentaprenyl diphosphate | chloroplast | - | ATCol_0_3G23080 | -
trans,trans,cis-geranylgeranyl-diphosphate:isopentenyl-diphosphate geranylgeranylcistransferase; | [PR0101] Isopentenyl_diphosphate + trans,trans,cis-Geranylgeranyl diphosphate -> Diphosphate, Pyrophosphate + di-trans,poly-cis-Pentaprenyl diphosphate | chloroplast | - | ATCol_0_3G37200 | -
trans,trans,cis-geranylgeranyl-diphosphate:isopentenyl-diphosphate geranylgeranylcistransferase; | [PR0101] Isopentenyl_diphosphate + trans,trans,cis-Geranylgeranyl diphosphate -> Diphosphate, Pyrophosphate + di-trans,poly-cis-Pentaprenyl diphosphate | chloroplast | - | ATCol_0_3G37920 | -
1-carboxyvinyl carboxyphosphonate phosphorylmutase | 1-Carboxyvinyl carboxyphosphonate -> Carboxyphosphonopyruvate | chloroplast | - | ATCol_0_1G29280 | -
carboxyphosphonopyruvate carboxy-lyase | Carboxyphosphonopyruvate -> 3-(Hydrohydroxyphosphoryl)pyruvate + CO2, carbon dioxide | chloroplast | - | ATCol_0_1G29280 | -
carboxyphosphonopyruvate carboxy-lyase | Carboxyphosphonopyruvate -> 3-(Hydrohydroxyphosphoryl)pyruvate + CO2, carbon dioxide | chloroplast | - | ATCol_0_1G67670 | -
1-carboxyvinyl carboxyphosphonate phosphorylmutase | 1-Carboxyvinyl carboxyphosphonate -> Carboxyphosphonopyruvate | chloroplast | - | ATCol_0_1G67670 | -
L-lysine:NAD+ 6-oxidoreductase (deaminating) | Lysine + NAD+ -> NADH + H+, proton + (S)-2,3,4,5-Tetrahydropyridine-2-carboxylate + Ammonia | chloroplast | - | - | -
violaxanthin:ascorbate oxidoreductase | 2 Ascorbate + Violaxanthin -> 2 H2O, water + 2 Dehydroascorbate + Zeaxanthin | chloroplast | - | ATCol_0_1G17150 | -
L-alanyl-D-glutamate epimerase | L-Alanyl-D-glutamate -> L-Alanyl-L-glutamate | chloroplast | - | - | -
R11946 | O2, oxygen + S-Sulfanylglutathione -> S-Sulfinatoglutathione | chloroplast | - | - | -
glutaredoxin:hydroperoxide oxidoreductase | Glutaredoxin + ROOH -> H2O, water + ROH + Glutaredoxin disulfide | chloroplast | - | ATCol_0_3G47040 | -
usage_prot_A0A1I9LMN9 | prot_pool -> prot_A0A1I9LMN9 | chloroplast | - | At3g55870 | -
usage_prot_B9DFU2 | prot_pool -> prot_B9DFU2 | chloroplast | - | At2g26170 | -
usage_prot_F4I8U2 | prot_pool -> prot_F4I8U2 | chloroplast | - | At1g05610 | -
usage_prot_G00020 | prot_pool -> prot_G00020 | chloroplast | - | ATCol_0_1G17110 | -
usage_prot_G00023 | prot_pool -> prot_G00023 | chloroplast | - | ATCol_0_1G40340 | -
usage_prot_G00033 | prot_pool -> prot_G00033 | chloroplast | - | ATCol_0_1G31920 | -
usage_prot_G00037 | prot_pool -> prot_G00037 | chloroplast | - | ATCol_0_1G24610 | -
usage_prot_G00041 | prot_pool -> prot_G00041 | chloroplast | - | ATCol_0_1G66160 | -
usage_prot_G00054 | prot_pool -> prot_G00054 | chloroplast | - | ATCol_0_1G38200 | -
usage_prot_G00057 | prot_pool -> prot_G00057 | chloroplast | - | ATCol_0_1G59070 | -
usage_prot_G00063 | prot_pool -> prot_G00063 | chloroplast | - | ATCol_0_1G38770 | -
usage_prot_G00064 | prot_pool -> prot_G00064 | chloroplast | - | ATCol_0_1G36350 | -
usage_prot_G00067 | prot_pool -> prot_G00067 | chloroplast | - | ATCol_0_1G59590 | -
usage_prot_G00074 | prot_pool -> prot_G00074 | chloroplast | - | ATCol_0_1G17090 | -
usage_prot_G00075 | prot_pool -> prot_G00075 | chloroplast | - | ATCol_0_1G38370 | -
usage_prot_G00079 | prot_pool -> prot_G00079 | chloroplast | - | ATCol_0_1G15150 | -
usage_prot_G00088 | prot_pool -> prot_G00088 | chloroplast | - | ATCol_0_1G27950 | -
usage_prot_G00091 | prot_pool -> prot_G00091 | chloroplast | - | ATCol_0_1G29980 | -
usage_prot_G00092 | prot_pool -> prot_G00092 | chloroplast | - | ATCol_0_1G19440 | -
usage_prot_G00095 | prot_pool -> prot_G00095 | chloroplast | - | ATCol_0_1G65390 | -
usage_prot_G00099 | prot_pool -> prot_G00099 | chloroplast | - | ATCol_0_1G50140 | -
usage_prot_G00102 | prot_pool -> prot_G00102 | chloroplast | - | ATCol_0_1G54270 | -
usage_prot_G00108 | prot_pool -> prot_G00108 | chloroplast | - | ATCol_0_1G48320 | -
usage_prot_G00109 | prot_pool -> prot_G00109 | chloroplast | - | ATCol_0_1G21420 | -
usage_prot_G00110 | prot_pool -> prot_G00110 | chloroplast | - | ATCol_0_1G19310 | -
usage_prot_G00112 | prot_pool -> prot_G00112 | chloroplast | - | ATCol_0_1G32450 | -
usage_prot_G00116 | prot_pool -> prot_G00116 | chloroplast | - | ATCol_0_1G36560 | -
usage_prot_G00117 | prot_pool -> prot_G00117 | chloroplast | - | ATCol_0_1G25400 | -
usage_prot_G00119 | prot_pool -> prot_G00119 | chloroplast | - | ATCol_0_1G43860 | -
usage_prot_G00120 | prot_pool -> prot_G00120 | chloroplast | - | ATCol_0_1G58520 | -
usage_prot_G00121 | prot_pool -> prot_G00121 | chloroplast | - | ATCol_0_1G65180 | -
usage_prot_G00123 | prot_pool -> prot_G00123 | chloroplast | - | ATCol_0_1G15370 | -
usage_prot_G00124 | prot_pool -> prot_G00124 | chloroplast | - | ATCol_0_1G57910 | -
usage_prot_G00125 | prot_pool -> prot_G00125 | chloroplast | - | ATCol_0_1G39970 | -
usage_prot_G00126 | prot_pool -> prot_G00126 | chloroplast | - | ATCol_0_1G56950 | -
usage_prot_G00130 | prot_pool -> prot_G00130 | chloroplast | - | ATCol_0_1G32000 | -
usage_prot_G00132 | prot_pool -> prot_G00132 | chloroplast | - | ATCol_0_1G37440 | -
usage_prot_G00135 | prot_pool -> prot_G00135 | chloroplast | - | ATCol_0_1G63520 | -
usage_prot_G00136 | prot_pool -> prot_G00136 | chloroplast | - | ATCol_0_1G55590 | -
usage_prot_G00138 | prot_pool -> prot_G00138 | chloroplast | - | ATCol_0_1G71000 | -
usage_prot_G00143 | prot_pool -> prot_G00143 | chloroplast | - | ATCol_0_1G18420 | -
usage_prot_G00147 | prot_pool -> prot_G00147 | chloroplast | - | ATCol_0_1G27760 | -
usage_prot_G00151 | prot_pool -> prot_G00151 | chloroplast | - | ATCol_0_1G48720 | -
usage_prot_G00153 | prot_pool -> prot_G00153 | chloroplast | - | ATCol_0_1G38060 | -
usage_prot_G00156 | prot_pool -> prot_G00156 | chloroplast | - | ATCol_0_1G41970 | -
usage_prot_G00161 | prot_pool -> prot_G00161 | chloroplast | - | ATCol_0_1G16850 | -
usage_prot_G00163 | prot_pool -> prot_G00163 | chloroplast | - | ATCol_0_1G69980 | -
usage_prot_G00174 | prot_pool -> prot_G00174 | chloroplast | - | ATCol_0_1G60920 | -
usage_prot_G00186 | prot_pool -> prot_G00186 | chloroplast | - | ATCol_0_1G68060 | -
usage_prot_G00193 | prot_pool -> prot_G00193 | chloroplast | - | ATCol_0_1G58900 | -
usage_prot_G00197 | prot_pool -> prot_G00197 | chloroplast | - | ATCol_0_1G17120 | -
usage_prot_G00198 | prot_pool -> prot_G00198 | chloroplast | - | ATCol_0_1G14850 | -
usage_prot_G00205 | prot_pool -> prot_G00205 | chloroplast | - | ATCol_0_1G24350 | -
usage_prot_G00206 | prot_pool -> prot_G00206 | chloroplast | - | ATCol_0_1G26950 | -
usage_prot_G00207 | prot_pool -> prot_G00207 | chloroplast | - | ATCol_0_1G26840 | -
usage_prot_G00215 | prot_pool -> prot_G00215 | chloroplast | - | ATCol_0_1G59560 | -
usage_prot_G00216 | prot_pool -> prot_G00216 | chloroplast | - | ATCol_0_1G69530 | -
usage_prot_G00219 | prot_pool -> prot_G00219 | chloroplast | - | ATCol_0_1G62920 | -
usage_prot_G00224 | prot_pool -> prot_G00224 | chloroplast | - | ATCol_0_1G24080 | -
usage_prot_G00225 | prot_pool -> prot_G00225 | chloroplast | - | ATCol_0_1G51040 | -
usage_prot_G00227 | prot_pool -> prot_G00227 | chloroplast | - | ATCol_0_1G41370 | -
usage_prot_G00234 | prot_pool -> prot_G00234 | chloroplast | - | ATCol_0_1G37350 | -
usage_prot_G00238 | prot_pool -> prot_G00238 | chloroplast | - | ATCol_0_1G36130 | -
usage_prot_G00240 | prot_pool -> prot_G00240 | chloroplast | - | ATCol_0_1G26080 | -
usage_prot_G00241 | prot_pool -> prot_G00241 | chloroplast | - | ATCol_0_1G22560 | -
usage_prot_G00242 | prot_pool -> prot_G00242 | chloroplast | - | ATCol_0_1G12010 | -
usage_prot_G00243 | prot_pool -> prot_G00243 | chloroplast | - | ATCol_0_1G67670 | -
usage_prot_G00245 | prot_pool -> prot_G00245 | chloroplast | - | ATCol_0_1G37900 | -
usage_prot_G00250 | prot_pool -> prot_G00250 | chloroplast | - | ATCol_0_1G53460 | -
usage_prot_G00252 | prot_pool -> prot_G00252 | chloroplast | - | ATCol_0_1G37330 | -
usage_prot_G00253 | prot_pool -> prot_G00253 | chloroplast | - | ATCol_0_1G16970 | -
usage_prot_G00254 | prot_pool -> prot_G00254 | chloroplast | - | ATCol_0_1G44950 | -
usage_prot_G00262 | prot_pool -> prot_G00262 | chloroplast | - | ATCol_0_1G58650 | -
usage_prot_G00264 | prot_pool -> prot_G00264 | chloroplast | - | ATCol_0_1G31360 | -
usage_prot_G00269 | prot_pool -> prot_G00269 | chloroplast | - | ATCol_0_1G41950 | -
usage_prot_G00278 | prot_pool -> prot_G00278 | chloroplast | - | ATCol_0_1G41690 | -
usage_prot_G00279 | prot_pool -> prot_G00279 | chloroplast | - | ATCol_0_1G17150 | -
usage_prot_G00280 | prot_pool -> prot_G00280 | chloroplast | - | ATCol_0_1G53860 | -
usage_prot_G00281 | prot_pool -> prot_G00281 | chloroplast | - | ATCol_0_1G46640 | -
usage_prot_G00283 | prot_pool -> prot_G00283 | chloroplast | - | ATCol_0_1G70960 | -
usage_prot_G00285 | prot_pool -> prot_G00285 | chloroplast | - | ATCol_0_1G69540 | -
usage_prot_G00286 | prot_pool -> prot_G00286 | chloroplast | - | ATCol_0_1G48520 | -
usage_prot_G00287 | prot_pool -> prot_G00287 | chloroplast | - | ATCol_0_1G26630 | -
usage_prot_G00289 | prot_pool -> prot_G00289 | chloroplast | - | ATCol_0_1G25950 | -
usage_prot_G00295 | prot_pool -> prot_G00295 | chloroplast | - | ATCol_0_1G51240 | -
usage_prot_G00303 | prot_pool -> prot_G00303 | chloroplast | - | ATCol_0_1G64950 | -
usage_prot_G00310 | prot_pool -> prot_G00310 | chloroplast | - | ATCol_0_1G31080 | -
usage_prot_G00311 | prot_pool -> prot_G00311 | chloroplast | - | ATCol_0_1G35720 | -
usage_prot_G00313 | prot_pool -> prot_G00313 | chloroplast | - | ATCol_0_1G49650 | -
usage_prot_G00316 | prot_pool -> prot_G00316 | chloroplast | - | ATCol_0_1G61000 | -
usage_prot_G00317 | prot_pool -> prot_G00317 | chloroplast | - | ATCol_0_1G61890 | -
usage_prot_G00320 | prot_pool -> prot_G00320 | chloroplast | - | ATCol_0_1G38420 | -
usage_prot_G00321 | prot_pool -> prot_G00321 | chloroplast | - | ATCol_0_1G30190 | -
usage_prot_G00323 | prot_pool -> prot_G00323 | chloroplast | - | ATCol_0_1G68920 | -
usage_prot_G00325 | prot_pool -> prot_G00325 | chloroplast | - | ATCol_0_1G56610 | -
usage_prot_G00332 | prot_pool -> prot_G00332 | chloroplast | - | ATCol_0_1G12450 | -
usage_prot_G00336 | prot_pool -> prot_G00336 | chloroplast | - | ATCol_0_1G68600 | -
usage_prot_G00338 | prot_pool -> prot_G00338 | chloroplast | - | ATCol_0_1G43850 | -
usage_prot_G00347 | prot_pool -> prot_G00347 | chloroplast | - | ATCol_0_1G40840 | -
usage_prot_G00353 | prot_pool -> prot_G00353 | chloroplast | - | ATCol_0_1G63760 | -
usage_prot_G00358 | prot_pool -> prot_G00358 | chloroplast | - | ATCol_0_1G10090 | -
usage_prot_G00359 | prot_pool -> prot_G00359 | chloroplast | - | ATCol_0_1G12320 | -
usage_prot_G00362 | prot_pool -> prot_G00362 | chloroplast | - | ATCol_0_1G29280 | -
usage_prot_G00365 | prot_pool -> prot_G00365 | chloroplast | - | ATCol_0_1G70790 | -
usage_prot_G00369 | prot_pool -> prot_G00369 | chloroplast | - | ATCol_0_1G17950 | -
usage_prot_G00371 | prot_pool -> prot_G00371 | chloroplast | - | ATCol_0_1G53870 | -
usage_prot_G00372 | prot_pool -> prot_G00372 | chloroplast | - | ATCol_0_1G29440 | -
usage_prot_G00374 | prot_pool -> prot_G00374 | chloroplast | - | ATCol_0_1G38050 | -
usage_prot_G00384 | prot_pool -> prot_G00384 | chloroplast | - | ATCol_0_1G40320 | -
usage_prot_G00386 | prot_pool -> prot_G00386 | chloroplast | - | ATCol_0_1G64940 | -
usage_prot_G00388 | prot_pool -> prot_G00388 | chloroplast | - | ATCol_0_1G16410 | -
usage_prot_G00391 | prot_pool -> prot_G00391 | chloroplast | - | ATCol_0_1G55560 | -
usage_prot_G00396 | prot_pool -> prot_G00396 | chloroplast | - | ATCol_0_1G18360 | -
usage_prot_G00400 | prot_pool -> prot_G00400 | chloroplast | - | ATCol_0_1G32660 | -
usage_prot_G00402 | prot_pool -> prot_G00402 | chloroplast | - | ATCol_0_2G22170 | -
usage_prot_G00404 | prot_pool -> prot_G00404 | chloroplast | - | ATCol_0_2G24700 | -
usage_prot_G00407 | prot_pool -> prot_G00407 | chloroplast | - | ATCol_0_2G35730 | -
usage_prot_G00409 | prot_pool -> prot_G00409 | chloroplast | - | ATCol_0_2G40010 | -
usage_prot_G00416 | prot_pool -> prot_G00416 | chloroplast | - | ATCol_0_2G51010 | -
usage_prot_G00421 | prot_pool -> prot_G00421 | chloroplast | - | ATCol_0_2G32040 | -
usage_prot_G00423 | prot_pool -> prot_G00423 | chloroplast | - | ATCol_0_2G48030 | -
usage_prot_G00424 | prot_pool -> prot_G00424 | chloroplast | - | ATCol_0_2G45610 | -
usage_prot_G00425 | prot_pool -> prot_G00425 | chloroplast | - | ATCol_0_2G33810 | -
usage_prot_G00433 | prot_pool -> prot_G00433 | chloroplast | - | ATCol_0_2G33890 | -
usage_prot_G00435 | prot_pool -> prot_G00435 | chloroplast | - | ATCol_0_2G24890 | -
usage_prot_G00436 | prot_pool -> prot_G00436 | chloroplast | - | ATCol_0_2G31790 | -
usage_prot_G00438 | prot_pool -> prot_G00438 | chloroplast | - | ATCol_0_2G43870 | -
usage_prot_G00451 | prot_pool -> prot_G00451 | chloroplast | - | ATCol_0_2G46020 | -
usage_prot_G00452 | prot_pool -> prot_G00452 | chloroplast | - | ATCol_0_2G19300 | -
usage_prot_G00453 | prot_pool -> prot_G00453 | chloroplast | - | ATCol_0_2G43680 | -
usage_prot_G00455 | prot_pool -> prot_G00455 | chloroplast | - | ATCol_0_2G24630 | -
usage_prot_G00462 | prot_pool -> prot_G00462 | chloroplast | - | ATCol_0_2G35040 | -
usage_prot_G00463 | prot_pool -> prot_G00463 | chloroplast | - | ATCol_0_2G26510 | -
usage_prot_G00464 | prot_pool -> prot_G00464 | chloroplast | - | ATCol_0_2G35390 | -
usage_prot_G00470 | prot_pool -> prot_G00470 | chloroplast | - | ATCol_0_2G31060 | -
usage_prot_G00476 | prot_pool -> prot_G00476 | chloroplast | - | ATCol_0_2G49470 | -
usage_prot_G00477 | prot_pool -> prot_G00477 | chloroplast | - | ATCol_0_2G36030 | -
usage_prot_G00478 | prot_pool -> prot_G00478 | chloroplast | - | ATCol_0_2G49600 | -
usage_prot_G00490 | prot_pool -> prot_G00490 | chloroplast | - | ATCol_0_2G25780 | -
usage_prot_G00492 | prot_pool -> prot_G00492 | chloroplast | - | ATCol_0_2G19020 | -
usage_prot_G00497 | prot_pool -> prot_G00497 | chloroplast | - | ATCol_0_2G27000 | -
usage_prot_G00501 | prot_pool -> prot_G00501 | chloroplast | - | ATCol_0_2G42190 | -
usage_prot_G00502 | prot_pool -> prot_G00502 | chloroplast | - | ATCol_0_2G28450 | -
usage_prot_G00504 | prot_pool -> prot_G00504 | chloroplast | - | ATCol_0_2G35940 | -
usage_prot_G00509 | prot_pool -> prot_G00509 | chloroplast | - | ATCol_0_2G43510 | -
usage_prot_G00514 | prot_pool -> prot_G00514 | chloroplast | - | ATCol_0_2G44900 | -
usage_prot_G00522 | prot_pool -> prot_G00522 | chloroplast | - | ATCol_0_2G48370 | -
usage_prot_G00525 | prot_pool -> prot_G00525 | chloroplast | - | ATCol_0_2G48070 | -
usage_prot_G00534 | prot_pool -> prot_G00534 | chloroplast | - | ATCol_0_2G49720 | -
usage_prot_G00535 | prot_pool -> prot_G00535 | chloroplast | - | ATCol_0_2G28080 | -
usage_prot_G00541 | prot_pool -> prot_G00541 | chloroplast | - | ATCol_0_2G48830 | -
usage_prot_G00543 | prot_pool -> prot_G00543 | chloroplast | - | ATCol_0_2G23690 | -
usage_prot_G00544 | prot_pool -> prot_G00544 | chloroplast | - | ATCol_0_2G30360 | -
usage_prot_G00546 | prot_pool -> prot_G00546 | chloroplast | - | ATCol_0_2G47470 | -
usage_prot_G00549 | prot_pool -> prot_G00549 | chloroplast | - | ATCol_0_2G36120 | -
usage_prot_G00550 | prot_pool -> prot_G00550 | chloroplast | - | ATCol_0_2G39250 | -
usage_prot_G00557 | prot_pool -> prot_G00557 | chloroplast | - | ATCol_0_2G22740 | -
usage_prot_G00558 | prot_pool -> prot_G00558 | chloroplast | - | ATCol_0_2G27900 | -
usage_prot_G00567 | prot_pool -> prot_G00567 | chloroplast | - | ATCol_0_2G15630 | -
usage_prot_G00571 | prot_pool -> prot_G00571 | chloroplast | - | ATCol_0_2G35220 | -
usage_prot_G00574 | prot_pool -> prot_G00574 | chloroplast | - | ATCol_0_2G27150 | -
usage_prot_G00578 | prot_pool -> prot_G00578 | chloroplast | - | ATCol_0_2G47480 | -
usage_prot_G00584 | prot_pool -> prot_G00584 | chloroplast | - | ATCol_0_2G26050 | -
usage_prot_G00592 | prot_pool -> prot_G00592 | chloroplast | - | ATCol_0_2G32910 | -
usage_prot_G00593 | prot_pool -> prot_G00593 | chloroplast | - | ATCol_0_2G44710 | -
usage_prot_G00594 | prot_pool -> prot_G00594 | chloroplast | - | ATCol_0_2G46420 | -
usage_prot_G00596 | prot_pool -> prot_G00596 | chloroplast | - | ATCol_0_2G27390 | -
usage_prot_G00599 | prot_pool -> prot_G00599 | chloroplast | - | ATCol_0_2G34510 | -
usage_prot_G00600 | prot_pool -> prot_G00600 | chloroplast | - | ATCol_0_2G39670 | -
usage_prot_G00601 | prot_pool -> prot_G00601 | chloroplast | - | ATCol_0_2G42520 | -
usage_prot_G00602 | prot_pool -> prot_G00602 | chloroplast | - | ATCol_0_2G23370 | -
usage_prot_G00609 | prot_pool -> prot_G00609 | chloroplast | - | ATCol_0_2G49610 | -
usage_prot_G00613 | prot_pool -> prot_G00613 | chloroplast | - | ATCol_0_2G27880 | -
usage_prot_G00614 | prot_pool -> prot_G00614 | chloroplast | - | ATCol_0_2G51860 | -
usage_prot_G00615 | prot_pool -> prot_G00615 | chloroplast | - | ATCol_0_2G33240 | -